# Metabolic pathways - Pseudomonas hygromyciniae (part 6 of 6)
KEGG pathway phyg01100
Organism: Pseudomonas hygromyciniae (Prokaryotes > Bacteria > other Gammaproteobacteria > Pseudomonas)
The steps and any description are KEGG's general ones. This genome's genes are matched to them by orthology.
Only part of this genome's gene assignments is listed here.

Further reactions
* Thymidine <=> dTMP. dTMP + H2O <=> Thymidine + Orthophosphate (R01569, EC 3.1.3.5). Catalysed by 5'-nucleotidase: JTY93_09215; 5'/3'-nucleotidase: surE.
* 7,8-Diaminononanoate <=> 8-Amino-7-(carboxyamino)nonanoate. 7,8-Diaminononanoate + CO2 <=> 8-Amino-7-(carboxyamino)nonanoate (R12933, EC 6.3.3.3). Catalysed by dethiobiotin synthetase: bioD.
* 3-Hydroxypimeloyl-CoA <=> 3-Oxopimeloyl-CoA. 3-Hydroxypimeloyl-CoA + NAD+ <=> 3-Oxopimeloyl-CoA + NADH + H+ (R05305, EC 1.1.1.35). Catalysed by 3-hydroxyacyl-CoA dehydrogenase / enoyl-CoA hydratase / 3-hydroxybutyryl-CoA epimerase / enoyl-CoA isomerase: fadB.
* 3-Oxopimeloyl-CoA <=> Glutaryl-CoA. 3-Oxopimeloyl-CoA + CoA <=> Glutaryl-CoA + Acetyl-CoA (R05586, EC 2.3.1.16). Catalysed by acetyl-CoA acyltransferase: fadA.
* Biotin <=> Biotinyl-5'-AMP. ATP + Biotin <=> Diphosphate + Biotinyl-5'-AMP (R01074, EC 6.3.4.15). Catalysed by BirA family transcriptional regulator, biotin operon repressor / biotin---[acetyl-CoA-carboxylase] ligase: birA (JTY93_24140).
* Biotinyl-5'-AMP <=> Holo-[carboxylase]. Biotinyl-5'-AMP + Apo-[carboxylase] <=> AMP + Holo-[carboxylase] (R05145, EC 6.3.4.15). Catalysed by BirA family transcriptional regulator, biotin operon repressor / biotin---[acetyl-CoA-carboxylase] ligase: birA.
* Urea <=> HCO3-. Urea + 2 H2O <=> HCO3- + 2 Ammonia (R13420, EC 3.5.1.5). Catalysed by urease subunit alpha: ureC (JTY93_02695); urease subunit beta: JTY93_02700.
* HCO3- <=> CO2. HCO3- + H+ <=> CO2 + H2O (R10092, EC 4.2.1.1). Catalysed by carbonic anhydrase: can (JTY93_03945), JTY93_06830.
* Starch <=> Dextrin. Starch <=> Dextrin + Maltose (R02112, EC 3.2.1.1). Catalysed by maltose alpha-D-glucosyltransferase / alpha-amylase: treS (JTY93_13400).
* Maltodextrin <=> Maltose. Maltodextrin + H2O <=> Maltose (R11262, EC 3.2.1.1). Catalysed by maltose alpha-D-glucosyltransferase / alpha-amylase: treS.
* Maltose <=> alpha,alpha-Trehalose (R01557, EC 5.4.99.16). Catalysed by maltose alpha-D-glucosyltransferase / alpha-amylase: treS.
* Maltose <=> D-Glucose. Amylose + n D-Glucose <=> n Maltose (R05196, EC 2.4.1.25). Catalysed by 4-alpha-glucanotransferase: malQ.
* 4a-Hydroxytetrahydrobiopterin <=> Dihydrobiopterin. 4a-Hydroxytetrahydrobiopterin <=> Dihydrobiopterin + H2O (R04734, EC 4.2.1.96). Catalysed by 4a-hydroxytetrahydrobiopterin dehydratase: JTY93_07445.
* O-Acetyl-L-serine <=> S-Sulfo-L-cysteine. O-Acetyl-L-serine + Thiosulfate <=> S-Sulfo-L-cysteine + Acetate (R03132, EC 2.5.1.144). Catalysed by S-sulfo-L-cysteine synthase (O-acetyl-L-serine-dependent): cysM (JTY93_07215).
* Naringenin <=> Naringenin 7-O-beta-D-glucoside. Naringenin 7-O-beta-D-glucoside + H2O <=> Naringenin + beta-D-Glucose (R13081, EC 3.2.1.21). Catalysed by beta-glucosidase: bglX.
* (S)-4-Hydroxymandelonitrile <=> Dhurrin. Dhurrin + H2O <=> (S)-4-Hydroxymandelonitrile + beta-D-Glucose (R10035, EC 3.2.1.21). Catalysed by beta-glucosidase: bglX.
* Reduced FMN <=> FMN. Reduced FMN + NADP+ <=> FMN + NADPH + H+ (R05706, EC 1.5.1.38). Catalysed by FMN reductase: ssuE.
* Reduced FMN <=> Dimethylbenzimidazole. Reduced FMN + Oxygen <=> Dimethylbenzimidazole + D-Erythrose 4-phosphate + H2O (R09083, EC 1.13.11.79). Catalysed by 5,6-dimethylbenzimidazole synthase: bluB (JTY93_07300).
* Reduced FMN <=> Prenylated FMNH2. Dimethylallyl phosphate + Reduced FMN <=> Prenylated FMNH2 + Orthophosphate (R11225, EC 2.5.1.129). Catalysed by flavin prenyltransferase: ubiX.
* 2-Hydroxyhepta-2,4-dienedioate <=> 2,4-Dihydroxyhept-2-enedioate. 2-Hydroxyhepta-2,4-dienedioate + H2O <=> 2,4-Dihydroxyhept-2-enedioate (R06897, EC 4.2.1.-). Catalysed by 2-oxo-hept-3-ene-1,7-dioate hydratase: hpaH (JTY93_17180).
* 2-Oxohept-3-enedioate <=> 2,4-Dihydroxyhept-2-enedioate. 2-Oxohept-3-enedioate + H2O <=> 2,4-Dihydroxyhept-2-enedioate (R04132, EC 4.2.1.-). Catalysed by 2-oxo-hept-3-ene-1,7-dioate hydratase: hpaH.
* Formaldehyde <=> Formate. Formaldehyde + NAD+ + H2O <=> Formate + NADH + H+ (R00604, EC 1.2.1.46). Catalysed by glutathione-independent formaldehyde dehydrogenase: fdhA (JTY93_25010).
* S-(Hydroxymethyl)glutathione <=> S-Formylglutathione. S-(Hydroxymethyl)glutathione + NAD+ <=> S-Formylglutathione + NADH + H+ (R06983, EC 1.1.1.284). Catalysed by S-(hydroxymethyl)glutathione dehydrogenase / alcohol dehydrogenase: JTY93_05845.
* S-Formylglutathione <=> Formate. S-Formylglutathione + H2O <=> Formate + Glutathione (R00527, EC 3.1.2.12). Catalysed by S-formylglutathione hydrolase: fghA (JTY93_05850).
* Molybdoenzyme molybdenum cofactor <=> Guanylyl molybdenum cofactor. Molybdoenzyme molybdenum cofactor + GTP <=> Guanylyl molybdenum cofactor + Diphosphate (R11581, EC 2.7.7.77). Catalysed by molybdenum cofactor guanylyltransferase: mobA (JTY93_09425).
* myo-Inositol 4-phosphate <=> myo-Inositol. myo-Inositol 4-phosphate + H2O <=> myo-Inositol + Orthophosphate (R01186, EC 3.1.3.25). Catalysed by myo-inositol-1(or 4)-monophosphatase: JTY93_05080.
* Glycerone <=> Glycerone phosphate. Phosphoenolpyruvate + Glycerone <=> Pyruvate + Glycerone phosphate (R01012, EC 2.7.1.121). Catalysed by phosphoenolpyruvate---glycerone phosphotransferase subunit DhaK: JTY93_14975; phosphoenolpyruvate---glycerone phosphotransferase subunit DhaL: dhaL (JTY93_14980).
* Agmatine <=> N-Carbamoylputrescine. Agmatine + H2O <=> N-Carbamoylputrescine + Ammonia (R01416, EC 3.5.3.12). Catalysed by agmatine deiminase: aguA (JTY93_01310).
* N-Carbamoylputrescine <=> Putrescine. N-Carbamoylputrescine + H2O <=> Putrescine + CO2 + Ammonia (R01152, EC 3.5.1.53). Catalysed by N-carbamoylputrescine amidase: aguB (JTY93_01305).
* Putrescine <=> 4-Aminobutyraldehyde. Putrescine + Pyruvate <=> 4-Aminobutyraldehyde + L-Alanine (R08714, EC 2.6.1.113). Catalysed by putrescine---pyruvate transaminase: JTY93_25990.
* 5-Hydroxy-N-formylkynurenine <=> 5-Hydroxykynurenine. 5-Hydroxy-N-formylkynurenine + H2O <=> 5-Hydroxykynurenine + Formate (R04911, EC 3.5.1.9). Catalysed by arylformamidase: kynB.
* 3,4-Dihydroxymandelaldehyde <=> 3,4-Dihydroxyphenylethyleneglycol. 3,4-Dihydroxyphenylethyleneglycol + NAD+ <=> 3,4-Dihydroxymandelaldehyde + NADH + H+ (R04880, EC 1.1.1.1). Catalysed by S-(hydroxymethyl)glutathione dehydrogenase / alcohol dehydrogenase: JTY93_05845; alcohol dehydrogenase: yiaY (JTY93_06380).
* Creatinine <=> N-Methylhydantoin. Creatinine + H2O <=> N-Methylhydantoin + Ammonia (R02922, EC 3.5.4.21). Catalysed by cytosine/creatinine deaminase: codA.
* L-Glutamate 5-semialdehyde <=> L-Glutamate. L-Glutamate 5-semialdehyde + NAD+ + H2O <=> L-Glutamate + NADH + H+ (R00245, EC 1.2.1.88). Catalysed by RHH-type transcriptional regulator, proline utilization regulon repressor / proline dehydrogenase / delta 1-pyrroline-5-carboxylate dehydrogenase: putA.
* 3'-Phosphoadenylyl sulfate <=> Adenylyl sulfate. 3'-Phosphoadenylyl sulfate + H2O <=> Adenylyl sulfate + Orthophosphate (R00508, EC 3.1.3.7). Catalysed by 3'(2'), 5'-bisphosphate nucleotidase: cysQ (JTY93_01260).
* sn-Glycerol 3-phosphate <=> Glycerol. ATP + Glycerol <=> ADP + sn-Glycerol 3-phosphate (R00847, EC 2.7.1.30). Catalysed by glycerol kinase: glpK (JTY93_21120).
* sn-Glycerol 3-phosphate <=> 1-Acyl-sn-glycerol 3-phosphate. Acyl phosphate + sn-Glycerol 3-phosphate <=> 1-Acyl-sn-glycerol 3-phosphate + Orthophosphate (R12241, EC 2.3.1.275). Catalysed by acyl phosphate:glycerol-3-phosphate acyltransferase: plsY (JTY93_24395).
* 1,2-Diacyl-sn-glycerol <=> Phosphatidate. ATP + 1,2-Diacyl-sn-glycerol <=> ADP + Phosphatidate (R02240, EC 2.7.1.107). Catalysed by diacylglycerol kinase (ATP): JTY93_20855.
* N-Acetyl-D-glucosamine 6-phosphate <=> D-Glucosamine 6-phosphate. N-Acetyl-D-glucosamine 6-phosphate + H2O <=> D-Glucosamine 6-phosphate + Acetate (R02059, EC 3.5.1.25). Catalysed by N-acetylglucosamine-6-phosphate deacetylase: nagA (JTY93_05300).
* Ethanolamine <=> Acetaldehyde. Ethanolamine <=> Acetaldehyde + Ammonia (R00749, EC 4.3.1.7). Catalysed by ethanolamine ammonia-lyase small subunit: eutC (JTY93_23380).
* CDP-diacylglycerol <=> Phosphatidylglycerophosphate. CDP-diacylglycerol + sn-Glycerol 3-phosphate <=> CMP + Phosphatidylglycerophosphate (R01801, EC 2.7.8.5). Catalysed by CDP-diacylglycerol---glycerol-3-phosphate 3-phosphatidyltransferase: pgsA (JTY93_14815).
* D-Glucose 6-phosphate <=> D-Fructose 6-phosphate (R00771, EC 5.3.1.9). Catalysed by glucose-6-phosphate isomerase: pgi.
* Glutathione <=> Cys-Gly. Glutathione + H2O <=> Cys-Gly + L-Glutamate (R00494, EC 3.4.19.13). Catalysed by gamma-glutamyltranspeptidase / glutathione hydrolase: ggt (JTY93_04050), ggt (JTY93_10900).
* Cys-Gly <=> Glycine + L-Cysteine. Cys-Gly + H2O <=> L-Cysteine + Glycine (R00899, EC 3.4.11.2). Catalysed by aminopeptidase N: pepN (JTY93_13790).
* Glutathione <=> (5-L-Glutamyl)-L-amino acid. Glutathione + L-Amino acid <=> Cys-Gly + (5-L-Glutamyl)-L-amino acid (R01262, EC 2.3.2.2). Catalysed by gamma-glutamyltranspeptidase / glutathione hydrolase: ggt.
* Glutathione <=> R-S-Glutathione. RX + Glutathione <=> Halide + R-S-Glutathione (R03522, EC 2.5.1.18). Catalysed by glutathione S-transferase: yfcF (JTY93_10480).
* R-S-Glutathione <=> R-S-Cysteinylglycine. R-S-Glutathione + H2O <=> R-S-Cysteinylglycine + L-Glutamate (R03916, EC 2.3.2.2). Catalysed by gamma-glutamyltranspeptidase / glutathione hydrolase: ggt.
* R-S-Cysteinylglycine <=> S-Substituted L-cysteine. R-S-Cysteinylglycine + H2O <=> S-Substituted L-cysteine + Glycine (R04951, EC 3.4.11.2). Catalysed by aminopeptidase N: pepN.
* Glutathione disulfide <=> Glutathione. 2 Glutathione + NADP+ <=> Glutathione disulfide + NADPH + H+ (R00115, EC 1.8.1.7). Catalysed by glutathione reductase (NADPH): gorA (JTY93_11905).
* Glutathione disulfide <=> Glutathione. Hydrogen peroxide + 2 Glutathione <=> Glutathione disulfide + 2 H2O (R00274, EC 1.11.1.9). Catalysed by glutathione peroxidase: JTY93_09330.
* Peptide <=> L-Proline. Peptide + H2O <=> L-Proline + Peptide (R00135, EC 3.4.11.5). Catalysed by proline iminopeptidase: pip (JTY93_01670).
* (R)-Malate <=> Pyruvate. (R)-Malate + NAD+ <=> Pyruvate + CO2 + NADH + H+ (R00215, EC 1.1.1.83). Catalysed by tartrate dehydrogenase/decarboxylase / D-malate dehydrogenase: JTY93_09735.
* ITP <=> IMP. ITP + H2O <=> IMP + Diphosphate (R00720, EC 3.6.1.66). Catalysed by XTP/dITP diphosphohydrolase: rdgB; nucleoside triphosphate diphosphatase: mazG.
* ITP <=> IDP. ATP + IDP <=> ADP + ITP (R00722, EC 2.7.4.6). Catalysed by nucleoside-diphosphate kinase: ndk.
* Ethanol <=> Acetaldehyde. Ethanol + NAD+ <=> Acetaldehyde + NADH + H+ (R00754, EC 1.1.1.1). Catalysed by S-(hydroxymethyl)glutathione dehydrogenase / alcohol dehydrogenase: JTY93_05845; alcohol dehydrogenase: yiaY.
* D-Ribose <=> D-Ribose 5-phosphate. ATP + D-Ribose <=> ADP + D-Ribose 5-phosphate (R01051, EC 2.7.1.15). Catalysed by ribokinase: rbsK (JTY93_17380).
* ADP-ribose <=> D-Ribose 5-phosphate. ADP-ribose + H2O <=> AMP + D-Ribose 5-phosphate (R01054, EC 3.6.1.-). Catalysed by ADP compounds hydrolase: nudE (JTY93_01255).
* 5-Methylcytosine <=> Thymine. 5-Methylcytosine + H2O <=> Thymine + Ammonia (R01411, EC 3.5.4.1). Catalysed by cytosine/creatinine deaminase: codA.
* Cob(I)alamin <=> Cobamide coenzyme. ATP + Cob(I)alamin <=> Triphosphate + Cobamide coenzyme (R01492, EC 2.5.1.17). Catalysed by cob(I)alamin adenosyltransferase: cobO.
* 2-Amino-2-deoxy-D-gluconate <=> 2-Dehydro-3-deoxy-D-gluconate. 2-Amino-2-deoxy-D-gluconate <=> 2-Dehydro-3-deoxy-D-gluconate + Ammonia (R01544, EC 4.3.1.9). Catalysed by glucosaminate ammonia-lyase: trxB (JTY93_04535).
* Deoxycytidine <=> dCMP. dCMP + H2O <=> Deoxycytidine + Orthophosphate (R01664, EC 3.1.3.5). Catalysed by 5'-nucleotidase: JTY93_09215; 5'/3'-nucleotidase: surE.
* Pyridoxal <=> Pyridoxamine. Pyridoxamine + H2O + Oxygen <=> Pyridoxal + Ammonia + Hydrogen peroxide (R01710, EC 1.4.3.5). Catalysed by pyridoxamine 5'-phosphate oxidase: pdxH.
* Pyridoxal <=> Pyridoxine. Pyridoxine + Oxygen <=> Pyridoxal + Hydrogen peroxide (R01711, EC 1.4.3.5). Catalysed by pyridoxamine 5'-phosphate oxidase: pdxH.
* 2-Keto-D-gluconic acid <=> D-Gluconic acid. D-Gluconic acid + FAD <=> 2-Keto-D-gluconic acid + FADH2 (R01741, EC 1.1.99.3). Catalysed by gluconate 2-dehydrogenase alpha chain: JTY93_00255.
* Nicotinamide-beta-riboside <=> Nicotinamide D-ribonucleotide. Nicotinamide D-ribonucleotide + H2O <=> Nicotinamide-beta-riboside + Orthophosphate (R02323, EC 3.1.3.5). Catalysed by 5'-nucleotidase: JTY93_09215; 5'/3'-nucleotidase: surE.
* Nicotinamide D-ribonucleotide <=> NAD+. NAD+ + H2O <=> AMP + Nicotinamide D-ribonucleotide (R00103, EC 3.6.1.22, 3.6.1.9). Catalysed by NAD+ diphosphatase: nudC; nucleoside triphosphate diphosphatase: mazG.
* Nicotinamide D-ribonucleotide <=> NAD+. ATP + Nicotinamide D-ribonucleotide <=> Diphosphate + NAD+ (R00137, EC 2.7.7.18). Catalysed by nicotinate-nucleotide adenylyltransferase: nadD.
* Deoxyuridine <=> dUMP. dUMP + H2O <=> Deoxyuridine + Orthophosphate (R02102, EC 3.1.3.5). Catalysed by 5'-nucleotidase: JTY93_09215; 5'/3'-nucleotidase: surE.
* (R)-S-Lactoylglutathione <=> Methylglyoxal. (R)-S-Lactoylglutathione <=> Glutathione + Methylglyoxal (R02530, EC 4.4.1.5). Catalysed by lactoylglutathione lyase: gloA (JTY93_11930).
* 2-Keto-D-gluconic acid <=> 6-Phospho-2-dehydro-D-gluconate. ATP + 2-Keto-D-gluconic acid <=> ADP + 6-Phospho-2-dehydro-D-gluconate (R02658, EC 2.7.1.13). Catalysed by dehydrogluconokinase: JTY93_13640.
* beta-D-Fructose 6-phosphate <=> alpha-D-Glucose 6-phosphate. alpha-D-Glucose 6-phosphate <=> beta-D-Fructose 6-phosphate (R02740, EC 5.3.1.9). Catalysed by glucose-6-phosphate isomerase: pgi.
* 2-Deoxy-D-ribose 5-phosphate <=> Deoxyribose. 2-Deoxy-D-ribose 5-phosphate + ADP <=> Deoxyribose + ATP (R02750, EC 2.7.1.15). Catalysed by ribokinase: rbsK.
* 3-Oxoacyl-[acyl-carrier protein] <=> (3R)-3-Hydroxyacyl-[acyl-carrier protein]. (3R)-3-Hydroxyacyl-[acyl-carrier protein] + NADP+ <=> 3-Oxoacyl-[acyl-carrier protein] + NADPH + H+ (R02767, EC 1.1.1.100). Catalysed by 3-oxoacyl-[acyl-carrier protein] reductase: JTY93_03065, JTY93_10630.
* (3R)-3-Hydroxyacyl-[acyl-carrier protein] <=> trans-2,3-Dehydroacyl-[acyl-carrier protein]. (3R)-3-Hydroxyacyl-[acyl-carrier protein] <=> trans-2,3-Dehydroacyl-[acyl-carrier protein] + H2O (R10208, EC 4.2.1.59). Catalysed by 3-hydroxyacyl-[acyl-carrier protein] dehydratase / trans-2-decenoyl-[acyl-carrier protein] isomerase: fabA; 3-hydroxyacyl-[acyl-carrier-protein] dehydratase: fabZ.
* UDP-N-acetylmuramoyl-L-alanyl-gamma-D-glutamyl-L-lysine <=> UDPMurNAc(oyl-L-Ala-D-gamma-Glu-L-Lys-D-Ala-D-Ala). ATP + UDP-N-acetylmuramoyl-L-alanyl-gamma-D-glutamyl-L-lysine + D-Alanyl-D-alanine <=> ADP + Orthophosphate + UDPMurNAc(oyl-L-Ala-D-gamma-Glu-L-Lys-D-Ala-D-Ala) (R04573, EC 6.3.2.10). Catalysed by UDP-N-acetylmuramoyl-tripeptide--D-alanyl-D-alanine ligase: murF.
* UDPMurNAc(oyl-L-Ala-D-gamma-Glu-L-Lys-D-Ala-D-Ala) <=> MurAc(oyl-L-Ala-D-gamma-Glu-L-Lys-D-Ala-D-Ala)-diphospho-undecaprenol. UDPMurNAc(oyl-L-Ala-D-gamma-Glu-L-Lys-D-Ala-D-Ala) + di-trans,poly-cis-Undecaprenyl phosphate <=> UMP + MurAc(oyl-L-Ala-D-gamma-Glu-L-Lys-D-Ala-D-Ala)-diphospho-undecaprenol (R05629, EC 2.7.8.13). Catalysed by phospho-N-acetylmuramoyl-pentapeptide-transferase: JTY93_21835.
* MurAc(oyl-L-Ala-D-gamma-Glu-L-Lys-D-Ala-D-Ala)-diphospho-undecaprenol <=> Undecaprenyl-diphospho-N-acetylmuramoyl-(N-acetylglucosamine)-L-alanyl-gamma-D-glutamyl-L-lysyl-D-alanyl-D-alanine. MurAc(oyl-L-Ala-D-gamma-Glu-L-Lys-D-Ala-D-Ala)-diphospho-undecaprenol + UDP-N-acetyl-alpha-D-glucosamine <=> Undecaprenyl-diphospho-N-acetylmuramoyl-(N-acetylglucosamine)-L-alanyl-gamma-D-glutamyl-L-lysyl-D-alanyl-D-alanine + UDP (R05662, EC 2.4.1.227). Catalysed by UDP-N-acetylglucosamine--N-acetylmuramyl-(pentapeptide) pyrophosphoryl-undecaprenol N-acetylglucosamine transferase: murG.
* XTP <=> Xanthosine 5'-phosphate. XTP + H2O <=> Xanthosine 5'-phosphate + Diphosphate (R02720, EC 3.6.1.66). Catalysed by XTP/dITP diphosphohydrolase: rdgB.
* UDP-N-acetylmuramoyl-L-alanine <=> UDP-N-acetylmuramate. ATP + UDP-N-acetylmuramate + L-Alanine <=> ADP + Orthophosphate + UDP-N-acetylmuramoyl-L-alanine (R03193, EC 6.3.2.8). Catalysed by UDP-N-acetylmuramate--alanine ligase: murC (JTY93_21815).
* 2-Carboxy-2,5-dihydro-5-oxofuran-2-acetate <=> 3-Carboxy-cis,cis-muconate (R03307, EC 5.5.1.2). Catalysed by 3-carboxy-cis,cis-muconate cycloisomerase: JTY93_06200.
* 3-Carboxy-cis,cis-muconate <=> 3,4-Dihydroxybenzoate. 3,4-Dihydroxybenzoate + Oxygen <=> 3-Carboxy-cis,cis-muconate (R01631, EC 1.13.11.3). Catalysed by protocatechuate 3,4-dioxygenase, alpha subunit: pcaG (JTY93_06190); protocatechuate 3,4-dioxygenase, beta subunit: pcaH (JTY93_06185).
* 2-Carboxy-2,5-dihydro-5-oxofuran-2-acetate <=> 2-Oxo-2,3-dihydrofuran-5-acetate. 2-Carboxy-2,5-dihydro-5-oxofuran-2-acetate <=> 2-Oxo-2,3-dihydrofuran-5-acetate + CO2 (R03470, EC 4.1.1.44). Catalysed by 4-carboxymuconolactone decarboxylase: JTY93_22235.
* 3'-AMP <=> Adenosine. 3'-AMP + H2O <=> Adenosine + Orthophosphate (R01562, EC 3.1.3.6). Catalysed by 5'/3'-nucleotidase: surE.
* 3'-UMP <=> Uridine. 3'-UMP + H2O <=> Uridine + Orthophosphate (R01877, EC 3.1.3.6). Catalysed by 5'/3'-nucleotidase: surE.
* Cyanate <=> Carbamate. Cyanate + H+ + HCO3- <=> CO2 + Carbamate (R03546, EC 4.2.1.104). Catalysed by cyanate lyase: cynS (JTY93_06825).
* Carbamate <=> Carbamoyl phosphate. ATP + Carbamate <=> ADP + Carbamoyl phosphate (R01395, EC 2.7.2.2, 6.3.5.5). Catalysed by carbamate kinase: arcC; carbamoyl-phosphate synthase large subunit: carB; carbamoyl-phosphate synthase small subunit: carA.
* D-Allose 6-phosphate <=> D-Allulose 6-phosphate (R09030, EC 5.3.1.6). Catalysed by ribose 5-phosphate isomerase B: rpiB.
* Hydrogen selenide <=> Selenophosphoric acid. ATP + Hydrogen selenide + H2O <=> AMP + Selenophosphoric acid + Orthophosphate (R03595, EC 2.7.9.3). Catalysed by selenide, water dikinase: selD (JTY93_16680).
* Glutaminyl-tRNA <=> L-Glutamine. ATP + L-Glutamine + tRNA(Gln) <=> AMP + Diphosphate + Glutaminyl-tRNA (R03652, EC 6.1.1.18). Catalysed by glutaminyl-tRNA synthetase: JTY93_15955.
* 2-Dehydro-3-deoxy-L-fuconate <=> L-Fuconate. L-Fuconate <=> 2-Dehydro-3-deoxy-L-fuconate + H2O (R03688, EC 4.2.1.68). Catalysed by L-fuconate dehydratase: JTY93_14715.
* Phylloquinone <=> Phylloquinol. Phylloquinone + NADH + H+ <=> Phylloquinol + NAD+ (R03816, EC 1.6.5.2). Catalysed by NAD(P)H dehydrogenase (quinone): wrbA.
* Glutaminyl-tRNA <=> L-Glutamyl-tRNA(Gln). Glutaminyl-tRNA + L-Glutamate + Orthophosphate + ADP <=> L-Glutamyl-tRNA(Gln) + L-Glutamine + ATP + H2O (R03905, EC 6.3.5.7). Catalysed by aspartyl-tRNA(Asn)/glutamyl-tRNA(Gln) amidotransferase subunit A: JTY93_10400, JTY93_12480, JTY93_17075, gatA (JTY93_22215); aspartyl-tRNA(Asn)/glutamyl-tRNA(Gln) amidotransferase subunit B: gatB (JTY93_22220); aspartyl-tRNA(Asn)/glutamyl-tRNA(Gln) amidotransferase subunit C: gatC (JTY93_22210).
* 3'-CMP <=> Cytidine. 3'-CMP + H2O <=> Cytidine + Orthophosphate (R02370, EC 3.1.3.6). Catalysed by 5'/3'-nucleotidase: surE.
* 3-Hydroxyisovaleryl-CoA <=> 3-Methylcrotonyl-CoA. 3-Hydroxyisovaleryl-CoA <=> 3-Methylcrotonyl-CoA + H2O (R04137, EC 4.2.1.17). Catalysed by 3-hydroxyacyl-CoA dehydrogenase / enoyl-CoA hydratase / 3-hydroxybutyryl-CoA epimerase / enoyl-CoA isomerase: fadB.
* 2-Aminoethylphosphonate <=> Phosphonoacetaldehyde. 2-Aminoethylphosphonate + Pyruvate <=> Phosphonoacetaldehyde + L-Alanine (R04152, EC 2.6.1.37). Catalysed by 2-aminoethylphosphonate-pyruvate transaminase: JTY93_16120.
* (2S,3S)-3-Hydroxy-2-methylbutanoyl-CoA <=> 2-Methylacetoacetyl-CoA. (2S,3S)-3-Hydroxy-2-methylbutanoyl-CoA + NAD+ <=> 2-Methylacetoacetyl-CoA + NADH + H+ (R04203, EC 1.1.1.35). Catalysed by 3-hydroxyacyl-CoA dehydrogenase / enoyl-CoA hydratase / 3-hydroxybutyryl-CoA epimerase / enoyl-CoA isomerase: fadB.
* (2S,3S)-3-Hydroxy-2-methylbutanoyl-CoA <=> 2-Methylbut-2-enoyl-CoA. (2S,3S)-3-Hydroxy-2-methylbutanoyl-CoA <=> 2-Methylbut-2-enoyl-CoA + H2O (R04204, EC 4.2.1.17). Catalysed by 3-hydroxyacyl-CoA dehydrogenase / enoyl-CoA hydratase / 3-hydroxybutyryl-CoA epimerase / enoyl-CoA isomerase: fadB.
* 2-Methylbut-2-enoyl-CoA <=> (S)-2-Methylbutanoyl-CoA. (S)-2-Methylbutanoyl-CoA + Acceptor <=> 2-Methylbut-2-enoyl-CoA + Reduced acceptor (R03172, EC 1.3.8.7). Catalysed by acyl-CoA dehydrogenase: JTY93_16010.
* L-Selenocystathionine <=> Selenohomocysteine. L-Selenocystathionine + H2O <=> Selenohomocysteine + Ammonia + Pyruvate (R04941, EC 4.4.1.13). Catalysed by cysteine-S-conjugate beta-lyase: JTY93_14090.
* Selenohomocysteine <=> L-Selenomethionine. Selenohomocysteine + 5-Methyltetrahydropteroyltri-L-glutamate <=> L-Selenomethionine + Tetrahydropteroyltri-L-glutamate (R09365, EC 2.1.1.13, 2.1.1.14). Catalysed by 5-methyltetrahydrofolate--homocysteine methyltransferase: metH; 5-methyltetrahydropteroyltriglutamate--homocysteine methyltransferase: metE.
* L-Selenomethionine <=> Selenomethionyl-tRNA(Met). ATP + L-Selenomethionine + tRNA(Met) <=> AMP + Diphosphate + Selenomethionyl-tRNA(Met) (R04773, EC 6.1.1.10). Catalysed by methionyl-tRNA synthetase: metG (JTY93_21010).
* Guanosine 3'-phosphate <=> Guanosine. Guanosine 3'-phosphate + H2O <=> Guanosine + Orthophosphate (R02148, EC 3.1.3.6). Catalysed by 5'/3'-nucleotidase: surE.
* Ethanol <=> Acetaldehyde. Ethanol + 2 Ferricytochrome c <=> 2 Ferrocytochrome c + Acetaldehyde + 2 H+ (R05198, EC 1.1.2.8). Catalysed by alcohol dehydrogenase (cytochrome c): exaA (JTY93_16345).
* trans-3-Chloroallyl aldehyde <=> trans-3-Chloro-2-propene-1-ol. trans-3-Chloro-2-propene-1-ol + NAD+ <=> trans-3-Chloroallyl aldehyde + NADH + H+ (R05233, EC 1.1.1.1). Catalysed by S-(hydroxymethyl)glutathione dehydrogenase / alcohol dehydrogenase: JTY93_05845; alcohol dehydrogenase: yiaY.
* cis-3-Chloroallyl aldehyde <=> cis-3-Chloro-2-propene-1-ol. cis-3-Chloro-2-propene-1-ol + NAD+ <=> cis-3-Chloroallyl aldehyde + NADH + H+ (R05234, EC 1.1.1.1). Catalysed by S-(hydroxymethyl)glutathione dehydrogenase / alcohol dehydrogenase: JTY93_05845; alcohol dehydrogenase: yiaY.
* Chloroacetaldehyde <=> 2-Chloroethanol. 2-Chloroethanol + 2 Ferricytochrome c <=> Chloroacetaldehyde + 2 Ferrocytochrome c + 2 H+ (R05285, EC 1.1.2.8). Catalysed by alcohol dehydrogenase (cytochrome c): exaA.
* D-Galactarate <=> 5-Dehydro-4-deoxy-D-glucarate. D-Galactarate <=> 5-Dehydro-4-deoxy-D-glucarate + H2O (R05608, EC 4.2.1.42). Catalysed by galactarate dehydratase: garD (JTY93_22245).
* Cobalt-precorrin 3 <=> Cobalt-precorrin 4. Cobalt-precorrin 3 + S-Adenosyl-L-methionine <=> Cobalt-precorrin 4 + S-Adenosyl-L-homocysteine (R05809, EC 2.1.1.131). Catalysed by cobalt-precorrin 5A hydrolase / cobalt-factor III methyltransferase / precorrin-3B C17-methyltransferase: cobJ.
* (R,R)-Tartaric acid <=> 2-Hydroxy-3-oxosuccinate. (R,R)-Tartaric acid + NAD+ <=> 2-Hydroxy-3-oxosuccinate + NADH + H+ (R06180, EC 1.1.1.93). Catalysed by tartrate dehydrogenase/decarboxylase / D-malate dehydrogenase: JTY93_09735.
* 2-Fluorobenzoate <=> 2-Fluorocyclohexadiene-cis,cis-1,2-diol-1-carboxylate. 2-Fluorobenzoate + NADH + H+ + Oxygen <=> 2-Fluorocyclohexadiene-cis,cis-1,2-diol-1-carboxylate + NAD+ (R08100, EC 1.14.12.10). Catalysed by benzoate/toluate 1,2-dioxygenase subunit beta: benB; benzoate/toluate 1,2-dioxygenase reductase component: JTY93_12525.
* 3-Fluorobenzoate <=> 5-Fluorocyclohexadiene-cis,cis-1,2-diol-1-carboxylate. 3-Fluorobenzoate + NADH + H+ + Oxygen <=> 5-Fluorocyclohexadiene-cis,cis-1,2-diol-1-carboxylate + NAD+ (R08109, EC 1.14.12.10). Catalysed by benzoate/toluate 1,2-dioxygenase subunit beta: benB; benzoate/toluate 1,2-dioxygenase reductase component: JTY93_12525.
* 5-Fluorocyclohexadiene-cis,cis-1,2-diol-1-carboxylate <=> 4-Fluorocatechol. 5-Fluorocyclohexadiene-cis,cis-1,2-diol-1-carboxylate + NAD+ <=> 4-Fluorocatechol + NADH + CO2 + H+ (R08112, EC 1.3.1.25). Catalysed by dihydroxycyclohexadiene carboxylate dehydrogenase: JTY93_12530.
* 4-Fluorocatechol <=> 3-Fluoro-cis,cis-muconate. 4-Fluorocatechol + Oxygen <=> 3-Fluoro-cis,cis-muconate (R08115, EC 1.13.11.1). Catalysed by catechol 1,2-dioxygenase: catA.
* 4-Fluorobenzoate <=> 4-Fluorocyclohexadiene-cis,cis-1,2-diol-1-carboxylate. 4-Fluorobenzoate + NADH + H+ + Oxygen <=> 4-Fluorocyclohexadiene-cis,cis-1,2-diol-1-carboxylate + NAD+ (R08110, EC 1.14.12.10). Catalysed by benzoate/toluate 1,2-dioxygenase subunit beta: benB; benzoate/toluate 1,2-dioxygenase reductase component: JTY93_12525.
* 4-Fluorocyclohexadiene-cis,cis-1,2-diol-1-carboxylate <=> 4-Fluorocatechol. 4-Fluorocyclohexadiene-cis,cis-1,2-diol-1-carboxylate + NAD+ <=> 4-Fluorocatechol + NADH + CO2 + H+ (R08113, EC 1.3.1.25). Catalysed by dihydroxycyclohexadiene carboxylate dehydrogenase: JTY93_12530.
* FADH2 <=> FAD. FADH2 + NAD+ <=> FAD + NADH + H+ (R09748, EC 1.5.1.36). Catalysed by 4-hydroxyphenylacetate 3-hydroxylase, reductase component: JTY93_14435.
* Reduced riboflavin <=> Riboflavin. Reduced riboflavin + NAD+ <=> Riboflavin + NADH + H+ (R09750, EC 1.5.1.36). Catalysed by 4-hydroxyphenylacetate 3-hydroxylase, reductase component: JTY93_14435.
* 1D-chiro-Inositol <=> 1-Keto-D-chiro-inositol. 1D-chiro-Inositol + NAD+ <=> 1-Keto-D-chiro-inositol + NADH + H+ (R09951, EC 1.1.1.369). Catalysed by myo-inositol 2-dehydrogenase / D-chiro-inositol 1-dehydrogenase: JTY93_10130.
* Linamarin <=> Acetone cyanohydrin. Linamarin + H2O <=> Acetone cyanohydrin + beta-D-Glucose (R10040, EC 3.2.1.21). Catalysed by beta-glucosidase: bglX.
* (S)-2-Aminobutanoate <=> 2-Oxobutanoate. (S)-2-Aminobutanoate + 2-Oxoglutarate <=> 2-Oxobutanoate + L-Glutamate (R10991, EC 2.6.1.42). Catalysed by branched-chain amino acid aminotransferase: JTY93_16450, JTY93_22490.
* gamma-L-Glutamyl-L-2-aminobutyrate <=> Ophthalmate. ATP + gamma-L-Glutamyl-L-2-aminobutyrate + Glycine <=> ADP + Orthophosphate + Ophthalmate (R10994, EC 6.3.2.3). Catalysed by glutathione synthase: gshB, JTY93_27850.
* H. pylori KDO2-lipid IVA <=> Stearoyl-KDO2-lipid IVA. Octadecanoyl-[acyl-carrier protein] + H. pylori KDO2-lipid IVA <=> Stearoyl-KDO2-lipid IVA + Acyl-carrier protein (R12193, EC 2.3.1.-). Catalysed by Kdo2-lipid IVA lauroyltransferase/acyltransferase: JTY93_00075.
* Acyl-[acyl-carrier protein] <=> Acyl phosphate. Acyl-[acyl-carrier protein] + Orthophosphate <=> Acyl phosphate + Acyl-carrier protein (R12240, EC 2.3.1.274). Catalysed by phosphate acyltransferase: plsX (JTY93_19125).
* Daidzin <=> Daidzein. Daidzin + H2O <=> Daidzein + beta-D-Glucose (R13051, EC 3.2.1.21). Catalysed by beta-glucosidase: bglX.

Other genes on the map
* ccoN (JTY93_12060): cytochrome c oxidase cbb3-type subunit I [K00404; EC 7.1.1.9]
* ccoN (JTY93_18230): cytochrome c oxidase cbb3-type subunit I [K00404; EC 7.1.1.9]
* ccoN (JTY93_18250): cytochrome c oxidase cbb3-type subunit I [K00404; EC 7.1.1.9]
* ccoO (JTY93_18235): cytochrome c oxidase cbb3-type subunit II [K00405]
* ccoO (JTY93_18255): cytochrome c oxidase cbb3-type subunit II [K00405]
* ccoP (JTY93_18245): cytochrome c oxidase cbb3-type subunit III [K00406]
* ccoP (JTY93_18265): cytochrome c oxidase cbb3-type subunit III [K00406]
* JTY93_18260: CcoQ/FixQ family Cbb3-type cytochrome c oxidase assembly chaperone [K00407]
* petA (JTY93_22295): ubiquinol-cytochrome c reductase iron-sulfur subunit [K00411; EC 7.1.1.8]
* JTY93_22290: cytochrome bc complex cytochrome b subunit [K00412]
* atpB (JTY93_27380): F-type H+-transporting ATPase subunit a [K02108]
* atpE (JTY93_27375): F-type H+-transporting ATPase subunit c [K02110]
* atpA (JTY93_27360): F-type H+/Na+-transporting ATPase subunit alpha [K02111; EC 7.1.2.2, 7.2.2.1]
* atpD (JTY93_27350): F-type H+/Na+-transporting ATPase subunit beta [K02112; EC 7.1.2.2, 7.2.2.1]
* JTY93_27345: F0F1 ATP synthase subunit epsilon [K02114]
* atpG (JTY93_27355): F-type H+-transporting ATPase subunit gamma [K02115]
* JTY93_00295: cytochrome c oxidase assembly protein [K02258]
* ctaD (JTY93_00290): cytochrome c oxidase subunit I [K02274; EC 7.1.1.9]
* coxB (JTY93_00285): cytochrome c oxidase subunit II [K02275; EC 7.1.1.9]
* cyoC (JTY93_04800): cytochrome o ubiquinol oxidase subunit III [K02299]
* cyoD (JTY93_04805): cytochrome o ubiquinol oxidase subunit IV [K02300]
* waaC (JTY93_02150): lipopolysaccharide heptosyltransferase I [K02841; EC 2.4.99.23]
* waaF (JTY93_02145): lipopolysaccharide heptosyltransferase II [K02843; EC 2.4.99.24]
* rfaP (JTY93_02160): lipopolysaccharide core heptose(I) kinase [K02848; EC 2.7.1.235]
* mtgA (JTY93_25645): peptidoglycan glycosyltransferase [K03814; EC 2.4.99.28]
* mrcB (JTY93_03830): penicillin-binding protein 1B [K05365; EC 2.4.99.28, 3.4.16.4]
* JTY93_01850: penicillin-binding protein 1A [K05366; EC 2.4.99.28, 3.4.16.4]
* pbpC (JTY93_02945): penicillin-binding protein 1C [K05367; EC 2.4.99.28]
* mrdA (JTY93_09715): penicillin-binding protein 2 [K05515; EC 3.4.16.4]
* mrdA (JTY93_23275): penicillin-binding protein 2 [K05515; EC 3.4.16.4]
* JTY93_14775: D-alanyl-D-alanine carboxypeptidase [K07258; EC 3.4.16.4]
* dacB (JTY93_04755): serine-type D-Ala-D-Ala carboxypeptidase/endopeptidase (penicillin-binding protein 4) [K07259; EC 3.4.16.4, 3.4.21.-]
* dacB (JTY93_18435): serine-type D-Ala-D-Ala carboxypeptidase/endopeptidase (penicillin-binding protein 4) [K07259; EC 3.4.16.4, 3.4.21.-]
* JTY93_04910: cytochrome c family protein [K08738]
* JTY93_06820: cache domain-containing protein [K08738]
* JTY93_14165: c-type cytochrome [K08738]
* JTY93_25750: haloacid dehalogenase-like hydrolase [K21830; EC 3.1.3.75]

Modules complete in this genome
* Valine/isoleucine biosynthesis, pyruvate => valine / 2-oxobutanoate => isoleucine (M00019)
* Serine biosynthesis, glycerate-3P => serine (M00020)
* Cysteine biosynthesis, serine => cysteine (M00021)
* Shikimate pathway, phosphoenolpyruvate + erythrose-4P => chorismate (M00022)
* Tryptophan biosynthesis, chorismate => tryptophan (M00023)
* Phenylalanine biosynthesis, chorismate => phenylpyruvate => phenylalanine (M00024)
* Histidine biosynthesis, PRPP => histidine (M00026)
* Ornithine biosynthesis, glutamate => ornithine (M00028)
* De novo purine biosynthesis, PRPP + glutamine => IMP (M00048)
* Adenine ribonucleotide biosynthesis, IMP => ADP,ATP (M00049)
* Guanine ribonucleotide biosynthesis, IMP => GDP,GTP (M00050)
* Cytochrome c oxidase, cbb3-type (M00156)
* Leucine degradation, leucine => acetoacetate + acetyl-CoA (M00036)
* beta-Oxidation, acyl-CoA synthesis (M00086)
* CMP-KDO biosynthesis, ribulose-5P => CMP-KDO (M00063)
* Tyrosine degradation, tyrosine => homogentisate (M00044)
* Histidine degradation, histidine => N-formiminoglutamate => glutamate (M00045)
* Succinate dehydrogenase, prokaryotes (M00149)
* Citrate cycle, first carbon oxidation, oxaloacetate => 2-oxoglutarate (M00010)
* Citrate cycle, second carbon oxidation, 2-oxoglutarate => oxaloacetate (M00011)
* Glycolysis, core module involving three-carbon compounds (M00002)
* Gluconeogenesis, oxaloacetate => fructose-6P (M00003)
* Ubiquinone biosynthesis, prokaryotes, chorismate (+ polyprenyl-PP) => ubiquinol (M00117)
* Pentose phosphate pathway, non-oxidative phase, fructose-6P => ribose-5P (M00007)
* Entner-Doudoroff pathway, glucose-6P => glyceraldehyde-3P + pyruvate (M00008)
* Lysine biosynthesis, succinyl-DAP pathway, aspartate => lysine (M00016)
* Coenzyme A biosynthesis, pantothenate => CoA (M00120)
* Heme biosynthesis, plants and bacteria, glutamate => heme (M00121)
* Cobalamin biosynthesis, cobyrinate a,c-diamide => cobalamin (M00122)
* Biotin biosynthesis, pimeloyl-ACP/CoA => biotin (M00123)
* Pyridoxal phosphate biosynthesis, erythrose-4P => pyridoxal-P (M00124)
* Assimilatory sulfate reduction, sulfate => H2S (M00176)
* Cytochrome bc1 complex respiratory unit (M00151)
* Cytochrome c oxidase, prokaryotes (M00155)
* Galactonate degradation, De Ley-Doudoroff pathway, galactonate => glycerate-3P (M00552)
* Betaine biosynthesis, choline => betaine (M00555)
* Glycine cleavage system (M00621)
* Cytochrome o ubiquinol oxidase (M00417)
* Assimilatory nitrate reduction, nitrate => ammonia (M00531)
* Benzoate degradation, benzoate => catechol / methylbenzoate => methylcatechol (M00551)
* Anthranilate degradation, anthranilate => catechol (M00637)
* Catechol ortho-cleavage, catechol => 3-oxoadipate (M00568)
* Isoleucine biosynthesis, threonine => 2-oxobutanoate => isoleucine (M00570)
* F-type ATPase, prokaryotes and chloroplasts (M00157)
* Leucine biosynthesis, 2-oxoisovalerate => 2-oxoisocaproate (M00432)
* Fatty acid biosynthesis, elongation (M00083)
* beta-Oxidation (M00087)
* Phosphatidylethanolamine (PE) biosynthesis, PA => PS => PE (M00093)
* dTDP-L-Rha biosynthesis, Glc-1P => dTDP-L-Rha (M00793)
* Arginine succinyltransferase pathway, arginine => glutamate (M00879)
* Lipoic acid biosynthesis, plants and bacteria, octanoyl-ACP => dihydrolipoyl-E2/H (M00881)
* Pyrimidine deoxyribonucleotide biosynthesis, UDP => dTTP (M00938)
* Betaine degradation, bacteria, betaine => pyruvate (M00975)
* UDP-L-FucNAc biosynthesis, UDP-GlcNAc => UDP-L-FucNAc (M00923)
* Proline degradation, proline => glutamate (M00970)
* Lysine degradation, bacteria, L-lysine => glutarate => succinate/acetyl-CoA (M00957)
* UDP-GlcNAc biosynthesis, prokaryotes, Fru-6P => UDP-GlcNAc (M00909)
* Adenine ribonucleotide degradation, AMP => Urate (M00958)
* UDP-MurNAc biosynthesis, Fru-6P => UDP-MurNAc (M00995)
* PreQ1 biosynthesis, GTP => 7-Aminomethyl-7-deazaguanine (M00988)
* UDP-QuiNAc biosynthesis, UDP-GlcNAc => UDP-QuiNAc (M01009)
* UDP-MurNAc biosynthesis, anhMurNAc => UDP-MurNAc (M00996)
* Methylcitrate cycle (M00982)
* GDP-Man biosynthesis, Fru-6P => GDP-Man (M01000)
